Pseudomonas_aeruginosa_W16407_SEED_model (liaochen1988/Source_code_for_Pseudomonas_Metabolomics_Paper): Folate biosynthesis
Organism: Pseudomonas aeruginosa
13 reactions and 13 genes.
The model file names no subsystems; reactions are grouped by the subsystem or pathway that their identifiers have in BiGG, VMH, KEGG or MetaCyc, so a group may be only a fragment of its pathway.

reaction | equation | compartment | EC | gene rule | PMID
chorismate:L-glutamine aminotransferase | L-Glutamine + Chorismate ⇌ L-Glutamate + ADC | cytosol_0 | 2.6.1.85 | fig|287.6633.peg.690 or fig|287.6633.peg.690 or fig|287.6633.peg.3823 | -
7,8-dihydropteroate:L-glutamate ligase (ADP-forming) | ATP + L-Glutamate + Dihydropteroate → ADP + Phosphate + H+ + Dihydrofolate | cytosol_0 | 6.3.2.12, 6.3.2.17 | fig|287.6633.peg.2079 and fig|287.6633.peg.2079 | -
Tetrahydrofolate:L-glutamate gamma-ligase (ADP-forming) | ATP + L-Glutamate + Tetrahydrofolate → ADP + Phosphate + H+ + THF-L-glutamate | cytosol_0 | 6.3.2.17 | fig|287.6633.peg.2079 and fig|287.6633.peg.2079 | -
4-amino-4-deoxychorismate pyruvate-lyase | ADC → Pyruvate + H+ + ABEE | cytosol_0 | 4.1.3.38 | fig|287.6633.peg.2236 | -
2 amino 4 hydroxy 6 hydroxymethyl 7 8 dihydropteridine diphosphate 4 aminobenzoate 2 amino 4 hydroxydihydropteridine 6 methenyltransferase | ABEE + 2-Amino-4-hydroxy-6-hydroxymethyl-7-8-dihydropteridinediphosphate → PPi + H+ + Dihydropteroate | cytosol_0 | 2.5.1.15 | fig|287.6633.peg.5563 or fig|287.6633.peg.2025 | -
2 amino 4 hydroxy 6 hydroxymethyl 7 8 dihydropteridine 4 aminobenzoate 2 amino 4 hydroxydihydropteridine 6 methenyltransferase | ABEE + 6-hydroxymethyl dihydropterin ⇌ H2O + Dihydropteroate | cytosol_0 | 2.5.1.15 | fig|287.6633.peg.5563 or fig|287.6633.peg.2025 | -
GTP 8 9 hydrolase | H2O + GTP → Formamidopyrimidine nucleoside triphosphate | cytosol_0 | 3.5.4.16 | (fig|287.6633.peg.1726 or fig|287.6633.peg.3912) or fig|287.6633.peg.6481 | -
formamidopyrimidine nucleoside triphosphate amidohydrolase | H2O + Formamidopyrimidine nucleoside triphosphate ⇌ Formate + H+ + 2,5-Diaminopyrimidine nucleoside triphosphate | cytosol_0 | 3.5.4.16 | (fig|287.6633.peg.3912 or fig|287.6633.peg.1726) or fig|287.6633.peg.6481 | -
2 5 Diaminopyrimidine nucleoside triphosphate mutase | 2,5-Diaminopyrimidine nucleoside triphosphate ⇌ 2,5-Diamino-6-(5'-triphosphoryl-3',4'-trihydroxy-2'-oxopentyl)- amino-4-oxopyrimidine | cytosol_0 | 3.5.4.16 | (fig|287.6633.peg.1726 or fig|287.6633.peg.3912) or fig|287.6633.peg.6481 | -
2 Amino 4 hydroxy 6 erythro 1 2 3 trihydroxypropyl dihydropteridine triphosphate hydrolase | 2,5-Diamino-6-(5'-triphosphoryl-3',4'-trihydroxy-2'-oxopentyl)- amino-4-oxopyrimidine → H2O + 7,8-Dihydroneopterin 3'-triphosphate | cytosol_0 | 3.5.4.16 | (fig|287.6633.peg.1726 or fig|287.6633.peg.3912) or fig|287.6633.peg.6481 | -
2 Amino 4 hydroxy 6 erythro 1 2 3 trihydroxypropyl dihydropteridine triphosphate phosphohydrolase alkaline optimum | 3 H2O + 7,8-Dihydroneopterin 3'-triphosphate → 3 Phosphate + 3 H+ + Dihydroneopterin | cytosol_0 | 3.1.3.1 | fig|287.6633.peg.1882 | -
2 amino 4 hydroxy 6 D erythro 1 2 3 trihydroxypropyl 7 8 dihydropteridine glycolaldehyde lyase | Dihydroneopterin ⇌ Glycolaldehyde + 6-hydroxymethyl dihydropterin | cytosol_0 | 4.1.2.25 | fig|287.6633.peg.623 | -
ATP 2 amino 4 hydroxy 6 hydroxymethyl 7 8 dihydropteridine 6 pyrophosphotransferase | ATP + 6-hydroxymethyl dihydropterin ⇌ AMP + H+ + 2-Amino-4-hydroxy-6-hydroxymethyl-7-8-dihydropteridinediphosphate | cytosol_0 | 2.7.6.3 | fig|287.6633.peg.5540 or fig|287.6633.peg.624 | -

Genes: fig|287.6633.peg.5563, fig|287.6633.peg.2025, fig|287.6633.peg.623, fig|287.6633.peg.1726, fig|287.6633.peg.3912, fig|287.6633.peg.6481, fig|287.6633.peg.5540, fig|287.6633.peg.624, fig|287.6633.peg.1882, fig|287.6633.peg.2236, fig|287.6633.peg.690, fig|287.6633.peg.3823, fig|287.6633.peg.2079